# Cardiolipin Biosynthesis CL(14:0/16:1(9Z)/16:1(9Z)/20:1(13Z)) (PW009170)

Organism: Saccharomyces cerevisiae S288C
Source: YMDB

## Reactions of these enzymes among the pathway's metabolites
1. PA(14:0/16:1(9Z)) + Hydrogen Ion + Cytidine triphosphate => Pyrophosphate + CDP-DG(14:0/16:1(9Z)); enzyme: Phosphatidate cytidylyltransferase (CDS1), Phosphatidate cytidylyltransferase, mitochondrial (TAM41)
2. CDP-DG(14:0/16:1(9Z)) + Glycerol 3-phosphate => PGP(14:0/16:1(9Z)) + Hydrogen Ion + Cytidine monophosphate; enzyme: CDP-diacylglycerol--glycerol-3-phosphate 3-phosphatidyltransferase (PGS1)
3. PGP(14:0/16:1(9Z)) + Water => Phosphate + PG(14:0/16:1(9Z)); enzyme: Phosphatidylglycerophosphatase GEP4, mitochondrial (GEP4)
4. PG(14:0/16:1(9Z)) + CDP-DG(16:1(9Z)/20:1(13Z)) => Cytidine monophosphate + Hydrogen Ion + CL(14:0/16:1(9Z)/16:1(9Z)/20:1(13Z)); enzyme: Cardiolipin synthase (CRD1)
5. CL(14:0/16:1(9Z)/16:1(9Z)/20:1(13Z)) => 1-MLCL(0:0/14:0/16:1(9Z)/16:1(9Z)); enzyme: Cld1p (N1P9W4)
6. 2-MLCL(14:0/16:1(9Z)/16:1(9Z)/0:0) => CL(14:0/16:1(9Z)/16:1(9Z)/20:1(13Z)); enzyme: Taz1p (N1NWI7)

## Proteins
Probable 1-acyl-sn-glycerol-3-phosphate acyltransferase (SLC1, YDL052C, P33333); Glycerol-3-phosphate O-acyltransferase 1 (GPT1, YBL011W, P32784); Glycerol-3-phosphate O-acyltransferase 2 (GPT2, YKR067W, P36148); Lysophospholipid acyltransferase (ALE1, YOR175C, Q08548); CDP-diacylglycerol--glycerol-3-phosphate 3-phosphatidyltransferase (PGS1, YCL004W, P25578); Phosphatidate cytidylyltransferase (CDS1, YBR029C, P38221); Cardiolipin synthase (CRD1, YDL142C, Q07560); Lipase 5 (TGL5, YOR081C, Q12043); Lipase 4 (TGL4, YKR089C, P36165); Phosphatidylglycerophosphatase GEP4, mitochondrial (GEP4, YHR100C, P38812); Taz1p (N1NWI7); Cld1p (N1P9W4); Mitochondrial distribution and morphology protein 35 (MDM35, YKL053C-A, O60200); Mitochondrial distribution and morphology protein 10 (MDM10, YAL010C, P18409); Maintenance of mitochondrial morphology protein 1 (MMM1, YLL006W, P41800); Mitochondrial distribution and morphology protein 34 (MDM34, YGL219C, P53083); Phosphatidate cytidylyltransferase, mitochondrial (TAM41, YGR046W, P53230); Protein UPS1, mitochondrial (UPS1, YLR193C, Q05776); Lysophosphatidic acid:oleoyl-CoA acyltransferase 1 (LOA1, YPR139C, Q06508); Mitochondrial distribution and morphology protein 12 (MDM12, YOL009C, Q92328)

## Metabolites
Coenzyme A; Glycerol 3-phosphate; Pyrophosphate; LPA(16:0/0:0); Cytidine triphosphate; Palmityl-CoA; Dihydroxyacetone phosphate; Cytidine monophosphate; NADPH; NADP; hexadec-2-enoyl-CoA; palmitoyl-CoA; hydron; water; phosphate; PA(14:0/16:1(9Z)); PA(16:0/16:1(9Z)); CL(14:0/16:1(9Z)/16:1(9Z)/20:1(13Z)); 1-MLCL(0:0/14:0/16:1(9Z)/16:1(9Z)); 2-MLCL(14:0/16:1(9Z)/16:1(9Z)/0:0); CDP-DG(14:0/16:1(9Z)); CDP-DG(16:1(9Z)/20:1(13Z)); PGP(14:0/16:1(9Z)); PG(14:0/16:1(9Z)); Glycerone phosphate